output_orthofinder_from_ec042 (PaulineGHG/aucomana): cob(II)yrinate a,c-diamide biosynthesis I (early cobalt insertion)
Organism: an organism or community that the file does not name
3 reactions and 2 genes.

1. putative uroporphyrinogen-III C-methyltransferase (UROPORIIIMETHYLTRANSA-RXN)
   S-adenosyl-L-methionine + uroporphyrinogen-III -> H+ + S-adenosyl-L-homocysteine + precorrin-1  (cytosol)
   Genes: (UTI89_C4362) or (UTI89_C3872)

2. putative uroporphyrinogen-III C-methyltransferase (RXN-8675)
   S-adenosyl-L-methionine + precorrin-1 -> S-adenosyl-L-homocysteine + precorrin-2  (cytosol)
   Genes: (UTI89_C4362) or (UTI89_C3872)

3. siroheme synthase [includes: uroporphyrinogen-III C-methyltransferase; precorrin-2 dehydrogenase; sirohydrochlorin ferrochelatase] (DIMETHUROPORDEHYDROG-RXN)
   NAD+ + precorrin-2 -> 2 H+ + sirohydrochlorin + NADH  (cytosol)
   Genes: UTI89_C3872

Genes: UTI89_C3872, UTI89_C4362